Reactions with no subsystem in Bacteroides caccae
Subsystem of 47678.1147 (emmamglass/PATHGENN), a genome-scale metabolic model of Bacteroides caccae. It holds 98 reactions and 188 genes.
Identifiers like bcac:CGC64_15550 are KEGG genes, often of other species, which seem to stand in for this genome's matching genes.

1. biotin carboxylase, EC 6.3.4.14
   H2CO3 + Holo-[carboxylase] + ATP <=> Carboxybiotin-carboxyl-carrier protein + ADP + Phosphate + H+  (cytosol)
   Genes: bcac:CGC64_15550 or bcac:CGC64_17625

2. (S)-2-Acetolactate pyruvate-lyase (carboxylating), EC 2.2.1.6
   2-Hydroxyethyl-ThPP + Pyruvate <=> TPP + (2S)-2-hydroxy-2-methyl-3-oxobutanoate  (cytosol)
   Genes: bcac:CGC64_18250 or bcac:CGC64_18245

3. (S)-2-Aceto-2-hydroxybutanoate pyruvate-lyase (carboxylating), EC 2.2.1.6
   2-Oxobutyrate + 2-Hydroxyethyl-ThPP <=> 2-Aceto-2-hydroxybutanoate + TPP  (cytosol)
   Genes: bcac:CGC64_18250 or bcac:CGC64_18245

4. 2-Acetolactate pyruvate-lyase (carboxylating), EC 2.2.1.6
   Pyruvate + 2-Hydroxyethyl-ThPP <=> TPP + ALCTT  (cytosol)
   Genes: bcac:CGC64_18250 or bcac:CGC64_18245

5. Histidinol dehydrogenase, EC 1.1.1.23
   H2O + 2 NAD + L-Histidinol <=> 2 NADH + 3 H+ + L-Histidine  (cytosol)
   Genes: tpi:TREPR_3204 or bcac:CGC64_09920

6. Protein biosynthesis
   0.5 L-Alanine + 0.25 L-Arginine + 0.5 L-Asparagine + 0.5 L-Aspartate + 0.05 L-Cysteine + 0.25 L-Glutamine + 0.5 L-Glutamate + 0.5 Glycine + 0.05 L-Histidine + 0.5 L-Isoleucine + 0.5 L-Leucine + 0.5 L-Lysine + 0.25 L-Methionine + 0.5 L-Phenylalanine + 0.25 L-Proline + 0.5 L-Serine + 0.5 L-Threonine + 0.05 L-Tryptophan + 0.25 L-Tyrosine + 0.5 L-Valine + H2O + 20 ATP => Protein biosynthesis + 20 ADP + 20 Phosphate  (cytosol)

7. Biomass Reaction
   0.4 Protein biosynthesis + 0.15 RNA transcription + 0.05 DNA replication + 0.05 Lipid + 0.2 Cofactor Pool + 20 H2O + 20 ATP => Biomass + 20 ADP + 20 Phosphate  (cytosol)

8. 2-oxoglutarate synthase, EC 1.2.7.3
   Succinyl-CoA + CO2 + H+ + Reducedferredoxin <=> 2-Oxoglutarate + CoA + Oxidizedferredoxin  (cytosol)
   Genes: bcac:CGC64_02605 or bcac:CGC64_10290 or bth:BT_0333 or bcac:CGC64_02610 or gsb:GSUB_06830 or bcac:CGC64_10275 or bcac:CGC64_10280 or phy:AJ81_02945

9. (FeFe)-hydrogenase, EC 1.12.7.2, 1.12.99.-
   2 H+ + 2 Reducedferredoxin <=> H2 + 2 Oxidizedferredoxin  (cytosol)
   Genes: ctc:CTC_02417 or atm:ANT_22050 or dwd:DSCW_39420 or mfo:Metfor_0144

10. rxn41598_c, EC 1.18.6.2
   12 Reduced-ferredoxins + 40 H2O + 40 ATP + N2 <=> 12 Oxidized-ferredoxins + 40 ADP + 40 Phosphate + 2 NH3 + 26 H+ + 3 H2  (cytosol)

11. ATP:adenylylsulfate 3'-phosphotransferase, EC 2.7.1.25
   Adenylylselenate + ATP <=> 3'-Phosphoadenylylselenate + ADP + H+  (cytosol)
   Genes: aar:Acear_2132 or fer:FNB15_04195 or aol:S58_11700 or bcac:CGC64_10415 or gxl:H845_1736

12. Cyanoglycoside glucohydrolase, EC 3.2.1.21
   Cyanoglycoside + H2O <=> Cyanohydrin + D-Glucose  (cytosol)
   Genes: bcac:CGC64_05095 or bis:DXK01_002960 or salh:HMF8227_00894 or bcac:CGC64_17390 or bcac:CGC64_03220 or bcac:CGC64_16450 or ttu:TERTU_3750 or bcac:CGC64_08345 or bfs:BF9343_0822 or bcac:CGC64_08385

13. B-Galactosidase, EC 3.2.1.108, 3.2.1.23
   D-Glucose + Galactose => LACT + H2O  (cytosol)
   Genes: fcm:BIW12_07185 or bcac:CGC64_06895 or alus:STSP2_02465 or bcac:CGC64_02935 or bcac:CGC64_16105 or bcac:CGC64_04240 or pmw:B2K_29645 or ahe:Arch_1292 or bcac:CGC64_16355 or pbk:Back11_57910 or bcac:CGC64_09270 or psn:Pedsa_3402 or bcac:CGC64_07215 or csto:CGC58_06395 or bth:BT_0993 or bcac:CGC64_03515 or bcac:CGC64_03275 or fgg:FSB75_17425 or alus:STSP2_02529 or bcac:CGC64_01000 or bcac:CGC64_07470 or orh:Ornrh_0591 or bcac:CGC64_08655 or tth:TT_P0220

14. [enzyme]-S-sulfanylcysteine:tRNA-uridine sulfurtransferase(ATP-hydrolysing), EC 2.8.1.4
   tRNA uridine + C15812 + ATP <=> tRNA containing s2U + C15811 + PPi + AMP  (cytosol)
   Genes: bcac:CGC64_04315 or bcac:CGC64_09690 or bcac:CGC64_06180

15. N-Acetylmuramoyl-Ala amidohydrolase, EC 3.5.1.28
   N-Acetylmuramoyl-Ala + H2O <=> N-Acetyl-D-muramoate + L-Alanine  (cytosol)
   Genes: bcac:CGC64_18720 or cth:Cthe_0605 or bcac:CGC64_14175 or ssr:SALIVB_1124 or roc:HF520_02550 or bcac:CGC64_11550 or top:TOPB45_0428 or spsy:AZE41_12685 or kzo:NCTC404_02059 or fpf:DCC35_18615 or bcac:CGC64_08610 or bcac:CGC64_18020 or afla:FHG64_01435 or pek:FFJ24_018405 or pep:AQ505_07115 or bcac:CGC64_12065 or bcac:CGC64_17665 or aap:NT05HA_0610 or bcae:A4V03_18370 or asb:RATSFB_0177 or bcac:CGC64_15840

16. Melibiose Galactohydrolase (Glc-A)
   H2O + Melibiose <=> Galactose + ALPHA-D-GLUCOSE  (cytosol)
   Genes: bxy:BXY_19750 or bcac:CGC64_04690 or elz:FCS00_03410 or dori:FH5T_01990

17. 4-O-beta-D-mannopyranosyl-D-glucopyranose:phosphate alpha-D-mannosyltransferase, EC 2.4.1.281
   D-Mannose1-phosphate + ALPHA-D-GLUCOSE => (Glc)1 (Man)1 + Phosphate  (cytosol)
   Genes: stq:Spith_0081 or bcac:CGC64_03035

18. Sn Glycerol 3 Phosphate D Glucose 6 Phosphotransferase
   Glycerol-3-phosphate + ALPHA-D-GLUCOSE <=> D-glucose-6-phosphate + Glycerol  (cytosol)

19. cardiolipin synthase (periplasmic, n-C18:0)
   2 Phosphatidylglycerol dioctadecanoyl <=> cardiolipin tetraoctadecanoyl + Glycerol  (cytosol)

20. cardiolipin hydrolase (periplasm, n-C18:0)
   cardiolipin tetraoctadecanoyl + H2O <=> 1,2-dioctadecanoyl-sn-glycerol 3-phosphate + Phosphatidylglycerol dioctadecanoyl  (cytosol)

21. Phospholipase A2 (phosphatidate, n-C18:0) (periplasm), EC 3.1.1.4
   H2O + 1,2-dioctadecanoyl-sn-glycerol 3-phosphate <=> 2 H+ + ocdca + 1-octadecanoyl-sn-glycerol 3-phosphate  (cytosol)

22. Lysophospholipase L1 (2-acylglycerophosphotidate, n-C18:0) (periplasm), EC 3.1.1.5
   1-octadecanoyl-sn-glycerol 3-phosphate + H2O <=> H+ + Glycerol-3-phosphate + ocdca  (cytosol)

23. Lysophospholipase L2 (2-acylglycerophosphotidate, n-C16:0), EC 3.1.1.5
   2-hexadecanoyl-sn-glycerol 3-phosphate + H2O <=> 2 H+ + Glycerol-3-phosphate + Palmitate  (cytosol)

24. Phosphatidylglycerol synthase (n-C14:0), EC 2.7.8.5
   Glycerol-3-phosphate + CDP-1,2-ditetradecanoylglycerol <=> CMP + Phosphatidylglycerophosphate ditetradecanoyl  (cytosol)

25. Lipid composition
   0.005 Phosphatidylglycerophosphate ditetradecanoyl + 0.005 Phosphatidylglycerophosphate dihexadecanoyl + 0.005 Diglucosyl-1,2 dipalmitoylglycerol + 0.005 Monoglucosyl-1,2 dipalmitoylglycerol + 0.005 Phosphatidylglycerol dioctadecanoyl + 0.005 Diglucosyl-1,2 dimyristoylglycerol + 0.005 Monoglucosyl-1,2 dimyristoylglycerol => Lipid  (cytosol)

26. Phosphatidylglycerol synthase (n-C16:0), EC 2.7.8.5
   Glycerol-3-phosphate + CDP-1,2-dihexadecanoylglycerol <=> CMP + Phosphatidylglycerophosphate dihexadecanoyl  (cytosol)

27. glycerol-3-phosphate acyltransferase (C14:0), EC 2.3.1.15
   Glycerol-3-phosphate + Myristoyl-ACP <=> ACP + 1-tetradecanoyl-sn-glycerol 3-phosphate  (cytosol)

28. 1-tetradecanoyl-sn-glycerol 3-phosphate O-acyltransferase (n-C14:0), EC 2.3.1.51
   1-tetradecanoyl-sn-glycerol 3-phosphate + H+ + Myristoyl-ACP <=> 1,2-ditetradecanoyl-sn-glycerol 3-phosphate + ACP  (cytosol)

29. acetate:[acyl-carrier-protein] ligase (AMP-forming), EC 6.2.1.35
   ATP + Acetate + ACP <=> PPi + AMP + H+ + Acetyl-ACP  (cytosol)

30. CDP-diacylglycerol synthetase (n-C14:0), EC 2.7.7.41
   1,2-ditetradecanoyl-sn-glycerol 3-phosphate + CTP <=> CDP-1,2-ditetradecanoylglycerol + PPi + H+  (cytosol)

31. diacylglycerol kinase (n-C14:0), EC 2.7.1.107
   ATP + 1,2-Diacyl-sn-glycerol ditetradecanoyl <=> ADP + 1,2-ditetradecanoyl-sn-glycerol 3-phosphate  (cytosol)

32. Phospholipase A1 (phosphatidate, n-C16:0) (periplasm), EC 3.1.1.32
   H2O + 1,2-dihexadecanoyl-sn-glycerol 3-phosphate <=> H+ + Palmitate + 2-hexadecanoyl-sn-glycerol 3-phosphate  (cytosol)

33. Pled, EC 2.7.7.65
   2 GTP <=> cdiGMP + 2 PPi + 2 H+  (cytosol)
   Genes: arb:A9P82_06070 or pcm:AY601_2202 or chit:FW415_19480 or gba:J421_2715 or fln:FLA_1421 or mfz:AOB57_012800 or pseg:D3H65_12040 or pep:AQ505_20000 or mpur:MARPU_09760 or twi:Thewi_2388 or pgo:FSB84_16470 or pek:FFJ24_001360 or arac:E0W69_007880 or sbx:CA265_01480 or pseg:D3H65_14115 or tjr:TherJR_1765 or caby:Cabys_1654 or kst:KSMBR1_1896 or gen:GM3709_169 or afw:Anae109_2257 or chit:FW415_16785 or nko:Niako_1300 or mpc:Mar181_1915

34. Phosphodiesterase (Misleading), EC 3.1.4.52
   H2O + cdiGMP <=> 5'-Phosphoguanylyl(3'->5')guanosine + H+  (cytosol)
   Genes: vqi:CCZ37_04540

35. 3'(2'),5'-BISPHOSPHATE-NUCLEOTIDASE-RXN, EC 3.1.3.7
   Adenosine 3-5-bisphosphate + H2O => Phosphate + AMP  (cytosol)
   Genes: bcac:CGC64_10405 or bcac:CGC64_06495 or kst:KSMBR1_2007

36. tRNA-guanine:queuine tRNA-ribosyltransferase, EC 2.4.2.29
   Base Q + tRNA guanine <=> tRNA queuine + Guanine  (cytosol)
   Genes: bcac:CGC64_13480 or psf:PSE_3210

37. Monocarboxylic acid amide amidohydrolase, EC 3.5.1.4
   Monocarboxylic acid amide + H2O <=> Carboxylic acid + NH3  (cytosol)
   Genes: vei:Veis_0353 or lagg:B0E33_10030

38. Udp Glucose Nad 6 Oxidoreductase
   H2O + NAD + UDP-glucose => UDPglucuronate + NADH + 4 H+  (cytosol)
   Genes: bcac:CGC64_18645 or bcac:CGC64_13445 or bcac:CGC64_13000

39. Alpha-D-Glucuronate:N-Acetyl-Beta-D-Galactosaminyl-(1->4)-Beta-D-Glucuronosyl-Proteoglycan 3-Beta-Glucuronosyltransferase, EC 2.4.1.226
   N-Acetyl-beta-D-galactosaminyl-(1->4)-beta-D- glucuronosylproteoglycan + UDPglucuronate <=> beta-D-Glucuronosyl-(1->3)-N-acetyl-beta-D-galactosaminyl-(1->4)- beta-D-glucuronosylproteoglycan + UDP  (cytosol)
   Genes: ifl:C1H71_08995 or fbl:Fbal_0446 or pmu:PM0775 or cph:Cpha266_2341

40. Os03g0599800 protein, EC 5.4.99.30
   UDP-L-arabinofuranose <=> UDP-L-arabinose  (cytosol)
   Genes: bcac:CGC64_04430 or bcac:CGC64_04375

41. O3-Acetyl-L-serine acetate-lyase (adding hydrogen sulfide), EC 2.5.1.47, 2.5.1.49
   H2S2O3 + O-Acetyl-L-serine + trdrd <=> Sulfite + Acetate + H+ + L-Cysteine + trdox  (cytosol)
   Genes: bcac:CGC64_06585 or bcac:CGC64_03230 or bcac:CGC64_17175 or bcac:CGC64_17670 or pfla:Pflav_073950

42. Hydrogen Sulfide Nadp Oxidoreductase
   3 H2O + NADP + H2S <=> NADPH + 5 H+ + Sulfite  (cytosol)
   Genes: rpc:RPC_0660 or ppsy:AOC04_00640

43. Alpha-Amylase, Amy3, Putative / 1,4-Alpha-D-Glucan Glucanohydrolase, Putative, EC 3.2.1.1
   Starch <=> Dextrin  (cytosol)
   Genes: fat:DVK85_07720 or bcac:CGC64_07740

44. glutathione-disulfide reductase, EC 1.8.1.7
   NADH + H+ + Oxidized glutathione <=> NAD + 2 GSH  (cytosol)
   Genes: llm:llmg_2331

45. GDP-mannose:GlcA-beta-(1->2)-D-Man-alpha-(1->3)-D-Glc-beta-(1->4)-D-Glc-alpha-1-diphospho-ditrans,octacis-undecaprenol 4-beta-mannosyltransferase, EC 2.4.1.251
   GDP-mannose + D-GlcA-beta-(1->2)-D-Man-alpha-(1->3)-D-Glc-beta-(1->4)-D-Glc-alpha-1-diphospho-ditrans,octacis-undecaprenol <=> D-Man-beta-(1,4)- GlcA-beta-(1,2)-D-Man-alpha-(1,3)-D-Glc-beta-(1,4)-Glc-alpha-1-diphosphoundecaprenol + GDP  (cytosol)
   Genes: mik:FOE78_04005 or ecog:FIV45_07895

46. CTP:tRNA cytidylyltransferase, EC 2.7.7.72
   tRNA with a 3' cytidine + CTP <=> tRNA with a 3' CC + PPi + H+  (cytosol)
   Genes: gfo:GFO_2283

47. ATP:tRNA adenylyltransferase, EC 2.7.7.72
   tRNA with a 3' CC + ATP <=> tRNA with a 3' CCA end + PPi + H+  (cytosol)
   Genes: gfo:GFO_2283

48. Glycodeoxycholate amidohydrolase, EC 3.5.1.24
   Glycodeoxycholate + H2O <=> Deoxycholate + Glycine  (cytosol)
   Genes: bfb:VU15_14395 or mmed:Mame_02196

49. Taurodeoxycholate amidohydrolase, EC 3.5.1.24
   Taurodeoxycholate + H2O <=> Taurine + Deoxycholate  (cytosol)
   Genes: bfb:VU15_14395 or mmed:Mame_02196

50. Fructokinase, EC 2.7.1.1, 2.7.1.4
   ATP + D-Fructose <=> ADP + H+ + D-fructose-6-phosphate  (cytosol)
   Genes: bme:BMEI1779 or bcac:CGC64_17260 or bcac:CGC64_16865 or bcac:CGC64_04050

51. Cytochrome C Oxidase, EC 1.7.2.1, 1.9.3.1
   4 Cytochrome c2+ + O2 + 4 H+ <=> 4 Cytochrome c3+ + 2 H2O  (cytosol)
   Genes: pcaf:DSC91_005712 or bpq:BPC006_I0493 or buz:AYM40_01460 or bxb:DR64_1849 or hhy:Halhy_4875

52. Ferrocytochrome C Oxygen Oxidoreductase
   3 O2 + 12 H+ + 4 Cytochrome c2+ <=> 6 H2O + 4 Cytochrome c3+  (cytosol)

53. Dihydrolipoamide Dehydrogenase, EC 1.8.1.4
   Dihydrolipoamide + NAD <=> Lipoamide + NADH + H+  (cytosol)
   Genes: bcac:CGC64_10205 or bcac:CGC64_03615

54. 3-Methyl-2-Oxobutanoate:Lipoamide Oxidoreductase(Decarboxylating And Acceptor-2-Methylpropanoylating), EC 1.2.4.4
   H+ + 3-Methyl-2-oxobutanoate + Lipoamide => S-(2-Methylpropionyl)-dihydrolipoamide + CO2  (cytosol)
   Genes: sta:STHERM_c19760 or bcac:CGC64_10220

55. 2-oxoisovalerate dehydrogenase, putative / 3-methyl-2-oxobutanoate dehydrogenase, putative / branched-chain alpha-keto acid dehydrogenase E1 alpha subunit, putative, EC 1.2.4.4
   2-Oxo-3-methylvalerate + H+ + Lipoamide <=> S-(2-Methylbutanoyl)-dihydrolipoamide + CO2  (cytosol)
   Genes: sta:STHERM_c19760 or bcac:CGC64_10220

56. Se-Adenosylselenohomocysteine hydrolase, EC 3.3.1.1
   Se-Adenosylselenohomocysteine + H2O <=> Selenohomocysteine + Adenosine  (cytosol)
   Genes: bcac:CGC64_02345

57. Udp-N-Acetyl-D-Galactosamine:D-Glucuronyl-N-Acetyl-1,3-Beta-D-Galactosaminylproteoglycan Beta-1,4-N-Acetylgalactosaminyltransferase, EC 2.4.1.175
   D-Glucuronyl-N-acetyl-1,3-beta-D-galactosaminylproteoglycan + UDP-N-acetyl-D-galactosamine <=> N-Acetyl-beta-D-galactosaminyl-1,4-beta-D-glucuronyl-N-acetyl-1,3- beta-D-galactosaminylproteoglycan + UDP  (cytosol)
   Genes: ifl:C1H71_08995 or fbl:Fbal_0446 or pmu:PM0775 or cph:Cpha266_2341

58. tRNA containing 5-carboxymethylaminomethyl-2-thiouridine:oxygenoxidoreductase, EC 1.5.3.-
   tRNA containing cnm5s2U + H2O + O2 <=> tRNA containing 5-aminomethyl-2-thiouridine + H2O2 + Glyoxalate  (cytosol)
   Genes: cps:CPS_3808

59. S-adenosyl-L-methionine:tRNA 5-methylaminomethyl-2-thiouridinemethyltransferase, EC 2.1.1.61
   tRNA containing 5-aminomethyl-2-thiouridine + S-Adenosyl-L-methionine <=> tRNA containing 5-methylaminomethyl-2-thiouridylate + S-Adenosyl-homocysteine + H+  (cytosol)
   Genes: cps:CPS_3808

60. UDP-N-acetyl-D-glucosamine:protein-O-beta-N-acetyl-D-glucosaminyl transferase, EC 2.4.1.255
   [Protein]-L-serine + UDP-N-acetylglucosamine <=> [Protein]-3-O-(N-acetyl-D-glucosaminyl)-L-serine + UDP  (cytosol)
   Genes: mana:MAMMFC1_02625

61. dTDPglucose 4-epimerase, EC 5.1.3.2
   dTDPglucose <=> dTDP-galactose  (cytosol)
   Genes: bvs:BARVI_07710 or bmx:BMS_1207 or bcac:CGC64_12125

62. NADH:(quinone-acceptor) oxidoreductase, EC 1.6.5.2
   Vitamin K + NADH + H+ <=> Reduced Vitamin K + NAD  (cytosol)
   Genes: bcz:BCE33L3128 or bbp:BBPR_1114 or hoe:IMCC20628_00099 or dat:HRM2_16600

63. Atp:L-Selenomethione S-Adenosyltransferase, EC 2.5.1.6
   Selenomethionine + H2O + ATP <=> Se-Adenosylselenomethionine + Phosphate + PPi + H+  (cytosol)
   Genes: bcac:CGC64_03690

64. Glucose 6-Phosphate Dehydrogenase (G6P-A), EC 1.1.1.49
   NADP + 6-O-phosphonato-alpha-D-glucopyranose <=> NADPH + H+ + 6-phospho-D-glucono-1-5-lactone  (cytosol)
   Genes: bcac:CGC64_11325

65. R05659
   2-Inosose => D-2,3-Diketo 4-deoxy-epi-inositol + H2O  (cytosol)
   Genes: tez:BKM78_09430 or add:HUW48_22575

66. Purine-Nucleoside:Phosphate Ribosyltransferase, EC 2.4.2.1
   Purine + Ribose 1-phosphate => Nebularine + Phosphate  (cytosol)
   Genes: bcac:CGC64_17335

67. ATP:N-acetyl-D-glucosamine 1-phosphotransferase, EC 2.7.1.162
   ATP + N-Acetyl-beta-D-glucosamine <=> 2-acetamido-2-deoxy-1-O-phosphonato-alpha-D-glucopyranose + ADP + H+  (cytosol)
   Genes: pfus:ADJ77_02985 or rva:Rvan_3095

68. ATP:N-acetyl-D-hexosamine 1-phosphotransferase, EC 2.7.1.162
   N-Acetyl-D-hexosamine + ATP <=> 2-acetamido-2-deoxy-1-O-phosphonato-alpha-D-glucopyranose + ADP + H+  (cytosol)
   Genes: blm:BLLJ_1622

69. Aconitate Hydratase, Glyoxysome, EC 4.2.1.3
   Citrate <=> Isocitrate  (cytosol)
   Genes: hyf:DTO96_101282 or bcac:CGC64_18225

70. rxn03282, EC 1.1.1.1
   5beta-Cholestane-3alpha,7alpha,26-triol + NAD <=> 3alpha,7alpha-Dihydroxy-5beta-cholestan-26-al + NADH + H+  (cytosol)
   Genes: bfr:BF1290

71. Protein N6 Octanoyl Lysine Sulfur Sulfurtransferase
   2 S + S-Adenosyl-L-methionine + Protein N6-(octanoyl)lysine <=> Protein N6-(lipoyl)lysine + L-Methionine + H+ + 5'-Deoxyadenosine  (cytosol)
   Genes: bcac:CGC64_07270

72. Fadh2:Nad+ Oxidoreductase, EC 1.5.1.37
   NADH + FAD + H+ <=> NAD + FADH2  (cytosol)
   Genes: psil:PMA3_18105

73. Reduced-Riboflavin:Nad+ Oxidoreductase, EC 1.5.1.30, 1.5.1.41
   NADH + 2 H+ + Riboflavin <=> Reduced riboflavin + NAD  (cytosol)
   Genes: psil:PMA3_18105

74. 2-dehydro-L-idonate:NADP+ 5-oxidoreductase, EC 1.1.1.274
   2-Dehydro-D-galactonate + NADP <=> 2,5-diketo-D-gluconate + NADPH + H+  (cytosol)
   Genes: sgd:ELQ87_38315

75. 4-amino-4-deoxy-alpha-L-arabinopyranosyl ditrans,octacis-undecaprenyl phosphate:KDO2-lipid A 4-amino-4-deoxy-alpha-L-arabinopyranosyltransferase, EC 2.4.2.43
   kdo2-lipid a + Undecaprenyl phosphate alpha-L-Ara4N <=> alpha-Kdo-(2->4)-alpha-Kdo-(2->6)-[4-P-L-Ara4N]-lipid A + (2Z,6Z,10Z,14Z,18Z,22Z,26Z,30Z,34E,38E)-3,7,11,15,19,23,27,31,35,39,43-undecamethyltetratetraconta-2,6,10,14,18,22,26,30,34,38,42-undecaen-1-yl phosphate  (cytosol)
   Genes: tgr:Tgr7_3093

76. UDP-glucose:ditrans,octacis-undecaprenyl-phosphate glucose phosphotransferase, EC 2.7.8.31
   (2Z,6Z,10Z,14Z,18Z,22Z,26Z,30Z,34E,38E)-3,7,11,15,19,23,27,31,35,39,43-undecamethyltetratetraconta-2,6,10,14,18,22,26,30,34,38,42-undecaen-1-yl phosphate + UDP-glucose <=> alpha-D-Glucopyranosyl-diphospho-ditrans,octacis-undecaprenol + UMP  (cytosol)
   Genes: slm:BIZ42_17880 or agv:OJF2_64560 or bsa:Bacsa_0200

77. Undecaprenyl Phosphate-Alpha-L-Ara4N Transferase, EC 2.4.2.43
   Lipid IV(A) + Undecaprenyl phosphate alpha-L-Ara4N <=> Lipid IIA + (2Z,6Z,10Z,14Z,18Z,22Z,26Z,30Z,34E,38E)-3,7,11,15,19,23,27,31,35,39,43-undecamethyltetratetraconta-2,6,10,14,18,22,26,30,34,38,42-undecaen-1-yl phosphate  (cytosol)
   Genes: tgr:Tgr7_3093

78. Undecaprenyl Phosphate-Alpha-L-Ara4N Transferase, EC 2.4.2.43
   kdo2-lipid iva + Undecaprenyl phosphate alpha-L-Ara4N <=> 4'-alpha-L-Ara4N-alpha-KDO-(2->4)-alpha-KDO-(2->6)-lipid IVA + (2Z,6Z,10Z,14Z,18Z,22Z,26Z,30Z,34E,38E)-3,7,11,15,19,23,27,31,35,39,43-undecamethyltetratetraconta-2,6,10,14,18,22,26,30,34,38,42-undecaen-1-yl phosphate  (cytosol)
   Genes: tgr:Tgr7_3093

79. Methanol Hydrogen Peroxide Oxidoreductase, EC 1.11.1.21, 1.11.1.6, 1.11.1.7
   H2O2 + Methanol => 2 H2O + Formaldehyde  (cytosol)
   Genes: bfr:BF1245

80. 4-(phosphonooxy)threonine:NAD oxidoreductase, EC 1.1.1.262
   NAD + 4-(Phosphonooxy)-threonine => NADH + CO2 + 3-Amino-2-oxopropyl phosphate  (cytosol)
   Genes: bcac:CGC64_08185

81. R05617_c
   37 1-4-Dihydroxy-2-naphthoate + 14 Farnesylfarnesylgeraniol <=> 27 CO2 + 14 PPi + 135 H+ + 47 2dmmq7  (cytosol)
   Genes: bcac:CGC64_17950

82. Nicotinate Nucleotide Pyrophosphate Phosphoribosyltransferase Carboxylating
   H+ + 5 PRPP + 3 Quinolinate => 13 CO + 6 PPi + 3 Nicotinate ribonucleotide  (cytosol)
   Genes: bcac:CGC64_16070

83. 1.3.1.10-RXN, EC 1.3.1.104, 1.3.1.39
   Acyl-[acyl-carrier protein] + NADP <=> trans-2,3-Dehydroacyl-[acyl-carrier protein] + NADPH + H+  (cytosol)
   Genes: bcac:CGC64_07250

84. RNA transcription
   0.5 CTP + 0.5 UTP + 2 ATP + 0.5 GTP + H2O => RNA transcription + 2 ADP + 2 Phosphate + PPi  (cytosol)

85. CDP-Diacylglycerol pyrophostatase (n-C16:0), EC 3.6.1.26
   CDP-1,2-dihexadecanoylglycerol + H2O <=> 1,2-dihexadecanoyl-sn-glycerol 3-phosphate + CMP + H+  (cytosol)

86. diacylglycerol kinase (n-C16:0), EC 2.7.1.107
   1,2-Diacyl-sn-glycerol dihexadecanoyl + ATP <=> ADP + 1,2-dihexadecanoyl-sn-glycerol 3-phosphate  (cytosol)

87. myristoyl-UDP-glucosyltransferase (monoglucosyl)
   1,2-Diacyl-sn-glycerol ditetradecanoyl + UDP-glucose <=> UDP + Monoglucosyl-1,2 dimyristoylglycerol  (cytosol)

88. myristoyl-UDP-glucosyltransferase (diglucosyl)
   Monoglucosyl-1,2 dimyristoylglycerol + UDP-glucose <=> Diglucosyl-1,2 dimyristoylglycerol + UDP  (cytosol)

89. Sodium Pump, EC 3.6.3.9, 7.2.2.l
   2 K+ [extracellular] + 3 Na+ [extracellular] + H2O [extracellular] + ATP [cytosol] <=> ADP [cytosol] + Phosphate [cytosol] + H+ [cytosol] + 2 K+ [cytosol] + 3 Na+ [cytosol]

90. DNA replication
   dATP + 0.5 dCTP + TTP + 0.5 dGTP + 4 ATP + H2O => DNA replication + 4 ADP + 4 Phosphate + PPi  (cytosol)

91. rxn47401_c
   GTP + H+ + dTMP <=> GDP + dTDP  (cytosol)

92. palmitoyl-UDP-glucosyltransferase (monoglucosyl)
   UDP-glucose + 1,2-Diacyl-sn-glycerol dihexadecanoyl <=> UDP + Monoglucosyl-1,2 dipalmitoylglycerol  (cytosol)

93. palmitoyl-UDP-glucosyltransferase (diglucosyl)
   UDP-glucose + Monoglucosyl-1,2 dipalmitoylglycerol <=> UDP + Diglucosyl-1,2 dipalmitoylglycerol  (cytosol)

94. Palmitoyl-CoA desaturase (n-C16:0CoA -> n-C16:1CoA)
   NADPH + O2 + 2 H+ + Palmitoyl-CoA <=> 2 H2O + NADP + Hexadecenoyl-CoA  (cytosol)

95. Fatty acid oxidation (double bond on even num. carbon), peroxisomal
   Hexadecenoyl-CoA + 7 H2O + 7 NAD + NADPH + 7 O2 + 7 CoA <=> 7 NADH + NADP + 8 Acetyl-CoA + 7 H2O2 + 7 H+  (cytosol)

96. Cofactor Pool
   0.005 Na+ + 0.005 Ca2+ + 0.005 K+ + 0.005 BIOT + 0.005 PAN + 0.005 Pyridoxol + 0.005 Folate + 0.005 Nicotinamide + 0.005 ABEE + 0.005 Riboflavin + 0.005 Thiamin + 0.005 Co2+ + 0.005 Mn2+ + 0.005 Mg + 0.005 Fe2+ + 0.005 Cl- + 0.005 Acetyl-CoA + 0.0005 CoA + 0.0005 FAD + 0.005 NAD + 0.005 NADH + 0.005 NADP + 0.005 NADPH + 0.005 ATP + 0.005 ADP + 0.5 Phosphate + 0.005 PPi + 0.005 GTP + 0.005 GDP => Cofactor Pool  (cytosol)

97. Fatty acid oxidation (octadecanoate)
   8 NADH + PPi + AMP + 9 Acetyl-CoA + 9 H+ + 8 FADH2 => ocdca + 8 H2O + ATP + 8 NAD + 9 CoA + 8 FAD  (cytosol)

98. B-Ketoacyl Synthetase (Palmitate, N-C16:0)
   14 NADPH + Acetyl-CoA + 20 H+ + 7 Malonyl-CoA => 6 H2O + 14 NADP + 8 CoA + 7 CO2 + Palmitate  (cytosol)